Pathway: Phenylalanine, tyrosine and tryptophan biosynthesis - Pseudoalteromonas sp. PS1M3
KEGG pathway psps00400
Organism: Pseudoalteromonas sp. PS1M3 (Prokaryotes > Bacteria > other Gammaproteobacteria > Pseudoalteromonas)
Projected from a reference pathway through KEGG orthologs, so not all of it need apply to this organism.
Only part of this genome's gene assignments is listed here.
Class: Metabolism > Amino acid metabolism

Shikimate pathway, phosphoenolpyruvate + erythrose-4P => chorismate (module M00022, complete in this genome)
1) Phosphoenolpyruvate + D-Erythrose 4-phosphate => 2-Dehydro-3-deoxy-D-arabino-heptonate 7-phosphate. Reaction R01826.
2) 2-Dehydro-3-deoxy-D-arabino-heptonate 7-phosphate => 3-Dehydroquinate. 2-Dehydro-3-deoxy-D-arabino-heptonate 7-phosphate <=> 3-Dehydroquinate + Orthophosphate (R03083, EC 4.2.3.4). Catalysed by 3-dehydroquinate synthase: aroB (PS1M3_03280).
3) 3-Dehydroquinate <=> 3-Dehydroshikimate. 3-Dehydroquinate <=> 3-Dehydroshikimate + H2O (R03084, EC 4.2.1.10). Catalysed by 3-dehydroquinate dehydratase II: aroQ (PS1M3_29780).
4) 3-Dehydroshikimate <=> Shikimate. Shikimate + NADP+ <=> 3-Dehydroshikimate + NADPH + H+ (R02413, EC 1.1.1.25). Catalysed by shikimate dehydrogenase: aroE (PS1M3_00310).
5) Shikimate => Shikimate 3-phosphate. ATP + Shikimate <=> ADP + Shikimate 3-phosphate (R02412, EC 2.7.1.71). Catalysed by shikimate kinase: aroK (PS1M3_03270).
6) Shikimate 3-phosphate <=> 5-O-(1-Carboxyvinyl)-3-phosphoshikimate. Phosphoenolpyruvate + Shikimate 3-phosphate <=> Orthophosphate + 5-O-(1-Carboxyvinyl)-3-phosphoshikimate (R03460, EC 2.5.1.19). Catalysed by 3-phosphoshikimate 1-carboxyvinyltransferase: aroA (PS1M3_15140).
7) 5-O-(1-Carboxyvinyl)-3-phosphoshikimate => Chorismate. 5-O-(1-Carboxyvinyl)-3-phosphoshikimate <=> Chorismate + Orthophosphate (R01714, EC 4.2.3.5). Catalysed by chorismate synthase: aroC (PS1M3_21550).

Tryptophan biosynthesis, chorismate => tryptophan (module M00023, complete in this genome)
1) Chorismate => Anthranilate. Chorismate + Ammonia <=> Anthranilate + Pyruvate + H2O (R00985, EC 4.1.3.27). Catalysed by anthranilate synthase component I: trpE (PS1M3_13200); anthranilate synthase component II: trpG (PS1M3_30230). Alternatively: Chorismate + L-Glutamine <=> Anthranilate + Pyruvate + L-Glutamate (R00986, EC 4.1.3.27). Catalysed by anthranilate synthase component I: trpE; anthranilate synthase component II: trpG.
2) Anthranilate <=> N-(5-Phospho-D-ribosyl)anthranilate. Reaction R01073.
3) N-(5-Phospho-D-ribosyl)anthranilate <=> 1-(2-Carboxyphenylamino)-1-deoxy-D-ribulose 5-phosphate. Reaction R03509.
4) 1-(2-Carboxyphenylamino)-1-deoxy-D-ribulose 5-phosphate <=> Indoleglycerol phosphate. Reaction R03508.
5) Indoleglycerol phosphate <=> L-Tryptophan. L-Serine + Indoleglycerol phosphate <=> L-Tryptophan + D-Glyceraldehyde 3-phosphate + H2O (R02722, EC 4.2.1.20). Catalysed by tryptophan synthase alpha chain: trpA (PS1M3_13150).

Phenylalanine biosynthesis, chorismate => phenylpyruvate => phenylalanine (module M00024, partly present)
1) Chorismate <=> Prephenate (R01715, EC 5.4.99.5). Catalysed by chorismate mutase / prephenate dehydratase: pheA (PS1M3_22250); chorismate mutase / prephenate dehydrogenase: tyrA (PS1M3_22260).
2) Prephenate => Phenylpyruvate. Prephenate <=> Phenylpyruvate + H2O + CO2 (R01373, EC 4.2.1.51). Catalysed by chorismate mutase / prephenate dehydratase: pheA.
3) Phenylpyruvate <=> L-Phenylalanine. L-Phenylalanine + 2-Oxoglutarate <=> Phenylpyruvate + L-Glutamate (R00694, EC 2.6.1.1, 2.6.1.9). Catalysed by aspartate aminotransferase: aspC (PS1M3_22190); histidinol-phosphate aminotransferase: hisC (PS1M3_38140).

Tyrosine biosynthesis, chorismate => HPP => tyrosine (module M00025, partly present)
1) Chorismate <=> Prephenate. Reaction R01715 (pheA, tyrA), as in step 1 of module M00024.
2) Prephenate <=> 3-(4-Hydroxyphenyl)pyruvate. Prephenate + NAD+ <=> 3-(4-Hydroxyphenyl)pyruvate + CO2 + NADH + H+ (R01728, EC 1.3.1.12). Catalysed by chorismate mutase / prephenate dehydrogenase: tyrA.
3) 3-(4-Hydroxyphenyl)pyruvate <=> L-Tyrosine. L-Tyrosine + 2-Oxoglutarate <=> 3-(4-Hydroxyphenyl)pyruvate + L-Glutamate (R00734, EC 2.6.1.1, 2.6.1.9). Catalysed by aspartate aminotransferase: aspC; histidinol-phosphate aminotransferase: hisC.

Further reactions
  L-Arogenate => L-Phenylalanine. L-Arogenate <=> L-Phenylalanine + H2O + CO2 (R00691, EC 4.2.1.51). Catalysed by chorismate mutase / prephenate dehydratase: pheA.
  Indoleglycerol phosphate <=> Indole. Indoleglycerol phosphate <=> Indole + D-Glyceraldehyde 3-phosphate (R02340, EC 4.2.1.20). Catalysed by tryptophan synthase alpha chain: trpA.
  Indole => L-Tryptophan. L-Serine + Indole <=> L-Tryptophan + H2O (R00674, EC 4.2.1.20). Catalysed by tryptophan synthase alpha chain: trpA.
  L-Phenylalanine => L-Tyrosine. Tetrahydrobiopterin + L-Phenylalanine + Oxygen <=> Dihydrobiopterin + L-Tyrosine + H2O (R01795, EC 1.14.16.1). Catalysed by phenylalanine-4-hydroxylase: phhA (PS1M3_09830).

Modules complete in this genome
  Shikimate pathway, phosphoenolpyruvate + erythrose-4P => chorismate (M00022)
  Tryptophan biosynthesis, chorismate => tryptophan (M00023)
